One subsystem of EMBL GEMs Eubacterium brachy ATCC 33089, a genome-scale metabolic model of Eubacterium brachy ATCC 33089: 35 reactions and 8 genes.
The model file names no subsystems; reactions are grouped by the subsystem or pathway that their identifiers have in BiGG, VMH, KEGG or MetaCyc, so a group may be only a fragment of its pathway.

reaction | equation | compartment | EC | gene rule | PMID
4 aminobutyrate reversible transport in via proton symport | 4-Aminobutanoate [extracellular space] + H+ [extracellular space] <-> 4-Aminobutanoate [cytosol] + H+ [cytosol] | several | - | - | -
Acetoacetate transport via proton symport | Acetoacetate [extracellular space] + H+ [extracellular space] <-> Acetoacetate [cytosol] + H+ [cytosol] | several | - | - | -
Acetaldehyde reversible transport | Acetaldehyde [extracellular space] <-> Acetaldehyde [cytosol] | several | - | none (spontaneous) | -
L alanine reversible transport via proton symport | L-Alanine [extracellular space] + H+ [extracellular space] <-> L-Alanine [cytosol] + H+ [cytosol] | several | - | WP_023153379.1 or WP_023153614.1 | -
Alanine-Sodium symporter | L-Alanine [extracellular space] + Sodium [extracellular space] -> L-Alanine [cytosol] + Sodium [cytosol] | several | - | WP_023153379.1 | -
D arabinose reversible transport | D Arabinose [extracellular space] <-> D Arabinose [cytosol] | several | - | - | -
Benzoate transport (diffusion) | Benzoate [extracellular space] <-> Benzoate [cytosol] | several | - | none (spontaneous) | -
Lysine/Cadaverine antiporter | 1,5-Diaminopentane [cytosol] + H+ [extracellular space] + L-Lysine [extracellular space] -> H+ [cytosol] + L-Lysine [cytosol] + 1,5-Diaminopentane [extracellular space] | several | - | - | -
Choline transport via proton symport | Choline [extracellular space] + H+ [extracellular space] <-> Choline [cytosol] + H+ [cytosol] | several | - | - | -
CO2 transporter via diffusion | CO2 [extracellular space] <-> CO2 [cytosol] | several | - | none (spontaneous) | -
M-diaminopimelic acid ABC transport | ATP [cytosol] + H2O [cytosol] + Meso-2,6-Diaminoheptanedioate [extracellular space] -> Meso-2,6-Diaminoheptanedioate [cytosol] + ADP [cytosol] + H+ [cytosol] + Phosphate [cytosol] | several | - | - | -
D lactate transport via proton symport | H+ [extracellular space] + D-Lactate [extracellular space] <-> H+ [cytosol] + D-Lactate [cytosol] | several | - | - | -
Deoxyribose transport via ABC system | ATP [cytosol] + H2O [cytosol] + Deoxyribose [extracellular space] -> ADP [cytosol] + H+ [cytosol] + Phosphate [cytosol] + Deoxyribose [cytosol] | several | - | - | -
Ethanolamine transport via diffusion  extracellular | Ethanolamine [extracellular space] <-> Ethanolamine [cytosol] | several | - | - | -
Formate transport via diffusion | Formate [extracellular space] <-> Formate [cytosol] | several | - | - | -
Glyceraldehyde facilitated diffusion | D-Glyceraldehyde [extracellular space] <-> D-Glyceraldehyde [cytosol] | several | - | - | -
Glycolate transport via proton symport, reversible | Glycolate [extracellular space] + H+ [extracellular space] <-> Glycolate [cytosol] + H+ [cytosol] | several | - | - | -
Glycine reversible transport via proton symport | Glycine [extracellular space] + H+ [extracellular space] <-> Glycine [cytosol] + H+ [cytosol] | several | - | WP_023153379.1 | -
Guanine reversible transport via proton symport | Guanine [extracellular space] + H+ [extracellular space] -> Guanine [cytosol] + H+ [cytosol] | several | - | WP_023152290.1 | -
H2O transport via diffusion | H2O [extracellular space] <-> H2O [cytosol] | several | - | none (spontaneous) | -
H2St | Hydrogen sulfide [extracellular space] <-> Hydrogen sulfide [cytosol] | several | - | none (spontaneous) | -
Hypoxanthine reversible transport via proton symport | H+ [extracellular space] + Hypoxanthine [extracellular space] -> H+ [cytosol] + Hypoxanthine [cytosol] | several | - | WP_023152290.1 | -
Potassium reversible transport  via proton symport | H+ [extracellular space] + Potassium [extracellular space] -> H+ [cytosol] + Potassium [cytosol] | several | - | WP_023152259.1 | -
Sodium proton antiporter  HNA is 11 | Sodium [cytosol] + H+ [extracellular space] -> H+ [cytosol] + Sodium [extracellular space] | several | - | WP_023152598.1 | -
Ammonia reversible transport | Ammonium [extracellular space] <-> Ammonium [cytosol] | several | - | none (spontaneous) | -
O2 transport  diffusion | O2 [extracellular space] <-> O2 [cytosol] | several | - | none (spontaneous) | -
Pantothenate sodium symporter | Sodium [extracellular space] + (R)-Pantothenate [extracellular space] <-> Sodium [cytosol] + (R)-Pantothenate [cytosol] | several | - | - | -
L proline reversible transport via proton symport | H+ [extracellular space] + L-Proline [extracellular space] <-> H+ [cytosol] + L-Proline [cytosol] | several | - | WP_040467673.1 | -
Na+/Proline-L symporter | Sodium [extracellular space] + L-Proline [extracellular space] -> Sodium [cytosol] + L-Proline [cytosol] | several | - | WP_040467673.1 | -
Putrescine/ornithine antiporter | Ornithine [cytosol] + Putrescine [extracellular space] <-> Putrescine [cytosol] + Ornithine [extracellular space] | several | - | - | -
L-serine via sodium symport | Sodium [extracellular space] + L-Serine [extracellular space] -> Sodium [cytosol] + L-Serine [cytosol] | several | - | WP_023152780.1 | -
SO4t4 2 | 2 Sodium [extracellular space] + Sulfate [extracellular space] -> 2 Sodium [cytosol] + Sulfate [cytosol] | several | - | WP_023153140.1 | -
Succinate transport via proton symport | H+ [extracellular space] + Succinate [extracellular space] <-> H+ [cytosol] + Succinate [cytosol] | several | - | - | -
L-threonine  via sodium symport | Sodium [extracellular space] + L-Threonine [extracellular space] -> Sodium [cytosol] + L-Threonine [cytosol] | several | - | WP_023152780.1 | -
Xanthine reversible transport | Xanthine [extracellular space] <-> Xanthine [cytosol] | several | - | - | -

Subsystem: Transport, extracellular